Lysine biosynthesis in Lactobacillus johnsonii ATCC 33200
Subsystem of Lactobacillus johnsonii ATCC 33200 (Tjmoutinho/Lactobacillus), a genome-scale metabolic model of Lactobacillus johnsonii ATCC 33200. It holds 7 reactions and 4 genes.
The model file names no subsystems; reactions are grouped by the subsystem or pathway that their identifiers have in BiGG, VMH, KEGG or MetaCyc, so a group may be only a fragment of its pathway.

- H2O + N-acetyl-LL-2,6-diaminopimelate ⇌ Acetate + LL-2,6-Diaminopimelate in the cytosol. N6-Acetyl-LL-2,6-diaminoheptanedioate amidohydrolase (EC 3.5.1.47), encoded by 525330_._3_._peg_._833.
- LL-2,6-Diaminopimelate ⇌ meso-2,6-Diaminopimelate in the cytosol. LL-2,6-Diaminoheptanedioate 2-epimerase (EC 5.1.1.7), encoded by 525330_._3_._peg_._829.
- H+ + meso-2,6-Diaminopimelate → CO2 + L-Lysine in the cytosol. meso-2,6-diaminoheptanedioate carboxy-lyase (L-lysine-forming) (EC 4.1.1.20), encoded by 525330_._3_._peg_._831.
- ATP + meso-2,6-Diaminopimelate + UDP-N-acetylmuramoyl-L-alanyl-D-glutamate → ADP + Phosphate + H+ + UDP-N-acetylmuramoyl-L-alanyl-D-gamma-glutamyl-meso-2-6-diaminopimelate in the cytosol. UDP-N-acetylmuramoyl-L-alanyl-D-glutamate:(L)-meso-2,6-diaminoheptanedioate gamma-ligase (ADP-forming) (EC 6.3.2.13), no gene assigned.
- ATP + Ala-Ala + UDP-N-acetylmuramoyl-L-alanyl-D-gamma-glutamyl-meso-2-6-diaminopimelate → ADP + Phosphate + H+ + UDP-N-acetylmuramoyl-L-alanyl-D-glutamyl-6-carboxy-L-lysyl-D-alanyl- D-alanine in the cytosol. UDP-N-acetylmuramoyl-L-alanyl-D-glutamyl-meso-2,6-diaminoheptanedioate:D-alanyl-D-alanine ligase(ADP-forming) (EC 6.3.2.10, 6.3.2.15), no gene assigned.
- L-2-Amino-6-oxopimelate → H2O + H+ + tetrahydrodipicolinate in the cytosol. rxn03012 (EC 3.5.99.-), no gene assigned.
- H2O + Acetyl-CoA + tetrahydrodipicolinate ⇌ CoA + L-2-Acetamido-6-oxopimelate in the cytosol. Acetyl-CoA:L-2,3,4,5-tetrahydrodipicolinate N2-acetyltransferase (EC 2.3.1.89), encoded by 525330_._3_._peg_._832.

Genes: 525330_._3_._peg_._832, 525330_._3_._peg_._829, 525330_._3_._peg_._833, 525330_._3_._peg_._831